2016_04_11_model (PriceLab/metnetsViz): Amino Acid Biosynthesis
Organism: an organism or community that the file does not name
14 reactions and 11 genes.

reaction | equation | compartment | EC | gene rule | PMID
rxn00260[c0]: L-Aspartate:2-oxoglutarate aminotransferase | L-Aspartate + 2-Oxoglutarate <-> Oxaloacetate + L-Glutamate | cytosol | 2.6.1.1 | mmp1396 or mmp1216 or mmp1072 or mmp0391 or mmp1527 | -
rxn00527[c0]: L-Tyrosine:2-oxoglutarate aminotransferase | 2-Oxoglutarate + L-Tyrosine <-> L-Glutamate + p-hydroxyphenylpyruvate | cytosol | 2.6.1.1, 2.6.1.1, 2.6.1.9, 2.6.1.5, 2.6.1.57, 2.6.1.9 | (mmp0315 and mmp0316) or (mmp0713 and mmp0714) | -
rxn01575[c0]: L-Isoleucine:2-oxoglutarate aminotransferase | 2-Oxoglutarate + L-Isoleucine <-> L-Glutamate + 3MOP | cytosol | 2.6.1.42 | mmp0132 | -
rxn00903[c0]: L-Valine:2-oxoglutarate aminotransferase | 2-Oxoglutarate + L-Valine <-> 3-Methyl-2-oxobutanoate + L-Glutamate | cytosol | 2.6.1.42, 2.6.1.6 | mmp0132 | -
rxn00493[c0]: L-Phenylalanine:2-oxoglutarate aminotransferase | 2-Oxoglutarate + L-Phenylalanine <-> L-Glutamate + Phenylpyruvate | cytosol | 2.6.1.1, 2.6.1.1, 2.6.1.9, 2.6.1.5, 2.6.1.57, 2.6.1.58, 2.6.1.9 | (mmp0315 and mmp0316) or (mmp0713 and mmp0714) | -
rxn02339[c0]: 4-Hydroxy-L-glutamate:2-oxoglutarate aminotransferase | 2-Oxoglutarate + 4-Hydroxy-L-glutamate <-> L-Glutamate + 4-Hydroxy-2-oxoglutarate | cytosol | 2.6.1.23, 2.6.1.1 | mmp1396 or mmp1216 or mmp1072 | -
rxn00483[c0]: L-Tryptophan:2-oxoglutarate aminotransferase | 2-Oxoglutarate + L-Tryptophan <-> L-Glutamate + Indolepyruvate | cytosol | 2.6.1.27 | (mmp0315 and mmp0316) or (mmp0713 and mmp0714) | -
rxn10561[c0]: indolepyruvate ferredoxin oxidoreductase | CoA + Oxidizedferredoxin + Indolepyruvate <-> H+ + CO2 + Reducedferredoxin + S-2-(Indol-3-yl)acetyl-CoA | cytosol | - | (mmp0315 and mmp0316) or (mmp0713 and mmp0714) | -
rxn10563[c0]: Hydroxyphenylpyruvate ferredoxin oxidoreductase | CoA + Oxidizedferredoxin + p-hydroxyphenylpyruvate <-> H+ + CO2 + Reducedferredoxin + 4-Hydroxyphenylacetyl-CoA | cytosol | - | (mmp0315 and mmp0316) or (mmp0713 and mmp0714) | -
rxn10562[c0]: Phenylpyruvate ferredoxin oxidoreductase | CoA + Oxidizedferredoxin + Phenylpyruvate <-> H+ + CO2 + Reducedferredoxin + Phenylacetyl-CoA | cytosol | - | (mmp0315 and mmp0316) or (mmp0713 and mmp0714) | -
rxn03406[c0]: Undecaprenyl-diphospho-N-acetylmuramoyl-(N-acetylglucosamine)- | ATP + NH3 + Undecaprenyl-diphospho-N-acetylmuramoyl-(N-acetylglucosamine)-L-alanyl-D-glutamyl-L-lysyl-D-alanyl-D-alanine -> H+ + Phosphate + ADP + Undecaprenyl-diphospho-N-acetylmuramoyl-(N-acetylglucosamine)-L-alanyl-D-glutaminyl-L-lysyl-D-alanyl-D-alanine | cytosol | 6.3.1.2 | mmp1206 | -
rxn10586[c0]: Indoleacetate:CoA ligase | H+ + CoA + ATP + Indoleacetate -> PPi + AMP + S-2-(Indol-3-yl)acetyl-CoA | cytosol | - | (mmp0315 and mmp0316) or (mmp0713 and mmp0714) | -
rxn01946[c0]: 4-Hydroxyphenylacetate:CoA ligase (AMP-forming) | H+ + CoA + ATP + 4-Hydroxyphenylacetate -> PPi + AMP + 4-Hydroxyphenylacetyl-CoA | cytosol | 6.2.1.30, 6.2.1.- | (mmp0315 and mmp0316) or (mmp0713 and mmp0714) | -
rxn01842[c0]: Phenylacetate:CoA ligase | CoA + ATP + PACT -> PPi + AMP + Phenylacetyl-CoA | cytosol | 6.2.1.30 | (mmp0315 and mmp0316) or (mmp0713 and mmp0714) | -